471189.9 (emmamglass/ProbioticsAndWomensHealth): Nitrogen metabolism
Organism: Gordonibacter pamelaeae
5 reactions and 15 genes.
The model file names no subsystems; reactions are grouped by the subsystem or pathway that their identifiers have in BiGG, VMH, KEGG or MetaCyc, so a group may be only a fragment of its pathway.
Identifiers like gpa:GPA_02920 are KEGG genes, often of other species, which seem to stand in for this genome's matching genes.

1. ATP:carbamate phosphotransferase, EC 2.7.2.2
   Carbamate + ATP ⇌ Carbamoylphosphate + ADP  (cytosol)
   Genes: gpa:GPA_02920 or gpa:GPA_33210 or ddn:DND132_2441 or haxi:HAALTHF_04080n or ctc:CTC_01706 or eyy:EGYY_14690

2. ethylnitronate:oxygen 2-oxidoreductase (nitrite-forming), EC 1.13.12.16
   Ethylnitronate + O2 + H+ + FMNH2 ⇌ H2O + FMN + Acetaldehyde + Nitrite  (cytosol)
   Genes: abut:Ami103574_14870

3. ammonia:ferricytochrome-c oxidoreductase, EC 1.7.2.2
   2 H2O + NH3 + 6 Cytochrome c3+ ⇌ 7 H+ + Nitrite + 6 Cytochrome c2+  (cytosol)
   Genes: gpa:GPA_08510 or tpz:Tph_c01180 or tpz:Tph_c24050 or asu:Asuc_0708

4. reduced ferredoxin:dinitrogen oxidoreductase (ATP-hydrolysing), EC 1.18.6.1
   N2 + 16 H2O + 16 ATP + 8 Reducedferredoxin ⇌ 16 ADP + 16 Phosphate + 2 NH3 + 6 H+ + 8 Oxidizedferredoxin + H2  (cytosol)
   Genes: selt:BCS37_03900 or tsy:THSYN_08885 or gpa:GPA_17780

5. Hydroxylamine Reductase (Nadh), EC 1.7.1.10, 1.7.99.1
   Hydroxylamine + NADH + 2 H+ → H2O + NAD + NH3  (cytosol)
   Genes: gpa:GPA_26440